Pathway: Microbial metabolism in diverse environments - Acinetobacter chinensis (part 1 of 2)
KEGG pathway achi01120
Organism: Acinetobacter chinensis (Prokaryotes > Bacteria > other Gammaproteobacteria > Acinetobacter)
The steps and any description are KEGG's general ones. This genome's genes are matched to them by orthology.
Class: Pathway map

Methylcitrate cycle (module M00982, complete in this genome):
1. Oxaloacetate + Propanoyl-CoA <=> 2-Methylcitrate. 2-Methylcitrate + CoA <=> Propanoyl-CoA + Oxaloacetate + H2O (R00931, EC 2.3.3.5). Catalysed by 2-methylcitrate synthase: CDG60_08490.
2. 2-Methylcitrate <=> 2-Methyl-trans-aconitate. 2-Methylcitrate <=> 2-Methyl-trans-aconitate + H2O (R11263, EC 4.2.1.117). Catalysed by 2-methylcitrate dehydratase (2-methyl-trans-aconitate forming): acnD (CDG60_14660).
3. 2-Methyl-trans-aconitate <=> (Z)-But-2-ene-1,2,3-tricarboxylate (R11264, EC 5.3.3.-). Catalysed by 2-methylaconitate isomerase: prpF (CDG60_13895).
4. (Z)-But-2-ene-1,2,3-tricarboxylate <=> (2S,3R)-3-Hydroxybutane-1,2,3-tricarboxylate. (2S,3R)-3-Hydroxybutane-1,2,3-tricarboxylate <=> (Z)-But-2-ene-1,2,3-tricarboxylate + H2O (R04425, EC 4.2.1.99). Catalysed by aconitate hydratase 2 / 2-methylisocitrate dehydratase: CDG60_07570.
5. (2S,3R)-3-Hydroxybutane-1,2,3-tricarboxylate <=> Succinate. (2S,3R)-3-Hydroxybutane-1,2,3-tricarboxylate <=> Pyruvate + Succinate (R00409, EC 4.1.3.30). Catalysed by isocitrate/methylisocitrate lyase: CDG60_12785; methylisocitrate lyase: CDG60_08485.
6. Succinate <=> Fumarate. Quinone + Succinate <=> Hydroquinone + Fumarate (R02164, EC 1.3.5.1). Catalysed by succinate dehydrogenase flavoprotein subunit: CDG60_05590; succinate dehydrogenase iron-sulfur subunit: CDG60_05595; succinate dehydrogenase cytochrome b subunit: sdhC (CDG60_05580); succinate dehydrogenase membrane anchor subunit: sdhD (CDG60_05585).
7. Fumarate <=> (S)-Malate. (S)-Malate <=> Fumarate + H2O (R01082, EC 4.2.1.2). Catalysed by fumarate hydratase, class I: CDG60_15570; fumarate hydratase, class II: fumC (CDG60_09515).
8. (S)-Malate <=> Oxaloacetate. (S)-Malate + NAD+ <=> Oxaloacetate + NADH + H+ (R00342, EC 1.1.1.37). Catalysed by malate dehydrogenase: CDG60_15480. Alternatively: (S)-Malate + Quinone <=> Oxaloacetate + Hydroquinone (R00361, EC 1.1.5.4). Catalysed by malate dehydrogenase (quinone): mqo (CDG60_07590).

Pentose phosphate pathway, non-oxidative phase, fructose-6P => ribose-5P (module M00007, complete in this genome):
1. D-Fructose 6-phosphate + D-Glyceraldehyde 3-phosphate <=> D-Erythrose 4-phosphate + D-Xylulose 5-phosphate (R01067, EC 2.2.1.1). Catalysed by transketolase: tkt (CDG60_10600).
2. D-Erythrose 4-phosphate + D-Fructose 6-phosphate <=> Sedoheptulose 7-phosphate + D-Glyceraldehyde 3-phosphate. Sedoheptulose 7-phosphate + D-Glyceraldehyde 3-phosphate <=> D-Erythrose 4-phosphate + D-Fructose 6-phosphate (R08575, EC 2.2.1.2). Catalysed by transaldolase: tal (CDG60_07675).
3. Sedoheptulose 7-phosphate + D-Glyceraldehyde 3-phosphate <=> D-Ribose 5-phosphate + D-Xylulose 5-phosphate (R01641, EC 2.2.1.1). Catalysed by transketolase: tkt.
4. D-Xylulose 5-phosphate <=> D-Ribulose 5-phosphate. D-Ribulose 5-phosphate <=> D-Xylulose 5-phosphate (R01529, EC 5.1.3.1). Catalysed by ribulose-phosphate 3-epimerase: CDG60_04420.
5. D-Ribulose 5-phosphate <=> D-Ribose 5-phosphate. D-Ribose 5-phosphate <=> D-Ribulose 5-phosphate (R01056, EC 5.3.1.6). Catalysed by ribose 5-phosphate isomerase A: rpiA (CDG60_08420).

Catechol ortho-cleavage, catechol => 3-oxoadipate (module M00568, complete in this genome):
1. Catechol <=> cis,cis-Muconate. Catechol + Oxygen <=> cis,cis-Muconate (R00817, EC 1.13.11.1). Catalysed by catechol 1,2-dioxygenase: catA (CDG60_14330).
2. cis,cis-Muconate <=> (S)-5-Oxo-2,5-dihydrofuran-2-acetate (R06989, EC 5.5.1.1). Catalysed by muconate cycloisomerase: CDG60_14350.
3. (S)-5-Oxo-2,5-dihydrofuran-2-acetate <=> 2-Oxo-2,3-dihydrofuran-5-acetate (R06990, EC 5.3.3.4). Catalysed by muconolactone D-isomerase: catC (CDG60_14355).
4. 2-Oxo-2,3-dihydrofuran-5-acetate <=> 3-Oxoadipate. 2-Oxo-2,3-dihydrofuran-5-acetate + H2O <=> 3-Oxoadipate (R02991, EC 3.1.1.24). Catalysed by 3-oxoadipate enol-lactonase: pcaD (CDG60_14375).

Benzene degradation, benzene => catechol (module M00548, complete in this genome):
1. Benzene <=> Phenol. Benzene + Oxygen + NADH + H+ <=> Phenol + NAD+ + H2O (R10042, EC 1.14.13.244). Catalysed by phenol/toluene 2-monooxygenase (NADH) P3/A3: CDG60_14310; phenol/toluene 2-monooxygenase (NADH) P1/A1: CDG60_14300; phenol/toluene 2-monooxygenase (NADH) P2/A2: CDG60_14305; phenol/toluene 2-monooxygenase (NADH) P4/A4: CDG60_14315; phenol/toluene 2-monooxygenase (NADH) P5/A5: CDG60_14320; phenol/toluene 2-monooxygenase (NADH) P0/A0: CDG60_14295.
2. Phenol <=> Catechol. Phenol + Oxygen + NADH + H+ <=> Catechol + NAD+ + H2O (R10043, EC 1.14.13.244). Catalysed by phenol/toluene 2-monooxygenase (NADH) P3/A3: CDG60_14310; phenol/toluene 2-monooxygenase (NADH) P1/A1: CDG60_14300; phenol/toluene 2-monooxygenase (NADH) P2/A2: CDG60_14305; phenol/toluene 2-monooxygenase (NADH) P4/A4: CDG60_14315; phenol/toluene 2-monooxygenase (NADH) P5/A5: CDG60_14320; phenol/toluene 2-monooxygenase (NADH) P0/A0: CDG60_14295.

Anthranilate degradation, anthranilate => catechol (module M00637, complete in this genome):
1. Anthranilate <=> Catechol. Anthranilate + Oxygen + NADH + H+ <=> Catechol + Ammonia + CO2 + NAD+ (R00823, EC 1.14.12.1). Catalysed by anthranilate 1,2-dioxygenase (deaminating, decarboxylating) large subunit: antA (CDG60_11300); anthranilate 1,2-dioxygenase (deaminating, decarboxylating) small subunit: antB (CDG60_11305); anthranilate 1,2-dioxygenase reductase component: antC (CDG60_11310). Alternatively: Anthranilate + Oxygen + NADPH + H+ <=> Catechol + Ammonia + CO2 + NADP+ (R00825, EC 1.14.12.1). Catalysed by anthranilate 1,2-dioxygenase (deaminating, decarboxylating) large subunit: antA; anthranilate 1,2-dioxygenase (deaminating, decarboxylating) small subunit: antB; anthranilate 1,2-dioxygenase reductase component: antC.

Phosphate acetyltransferase-acetate kinase pathway, acetyl-CoA => acetate (module M00579, complete in this genome):
1. Acetyl-CoA <=> Acetyl phosphate. Acetyl-CoA + Orthophosphate <=> CoA + Acetyl phosphate (R00230, EC 2.3.1.8). Catalysed by phosphate acetyltransferase: CDG60_15555.
2. Acetyl phosphate <=> Acetate. ATP + Acetate <=> ADP + Acetyl phosphate (R00315, EC 2.7.2.1). Catalysed by acetate kinase: CDG60_15550.

Reductive pentose phosphate cycle (Calvin cycle) (module M00165, partly present):
1. CO2 + D-Ribulose 1,5-bisphosphate <=> 3-Phospho-D-glycerate. Reaction R00024. No gene is listed for this step.
2. 3-Phospho-D-glycerate <=> 3-Phospho-D-glyceroyl phosphate. ATP + 3-Phospho-D-glycerate <=> ADP + 3-Phospho-D-glyceroyl phosphate (R01512, EC 2.7.2.3). Catalysed by phosphoglycerate kinase: pgk (CDG60_07935).
3. 3-Phospho-D-glyceroyl phosphate <=> D-Glyceraldehyde 3-phosphate. D-Glyceraldehyde 3-phosphate + Orthophosphate + NAD+ <=> 3-Phospho-D-glyceroyl phosphate + NADH + H+ (R01061, EC 1.2.1.12). Catalysed by glyceraldehyde 3-phosphate dehydrogenase (phosphorylating): CDG60_07040, gap (CDG60_11030).
4. D-Glyceraldehyde 3-phosphate <=> Glycerone phosphate (R01015, EC 5.3.1.1). Catalysed by triosephosphate isomerase (TIM): CDG60_02505.
5. D-Glyceraldehyde 3-phosphate + Glycerone phosphate <=> D-Fructose 1,6-bisphosphate. D-Fructose 1,6-bisphosphate <=> Glycerone phosphate + D-Glyceraldehyde 3-phosphate (R01068, EC 4.1.2.13). Catalysed by fructose-bisphosphate aldolase, class II: CDG60_07945.
6. D-Fructose 1,6-bisphosphate <=> D-Fructose 6-phosphate. D-Fructose 1,6-bisphosphate + H2O <=> D-Fructose 6-phosphate + Orthophosphate (R00762, EC 3.1.3.11). Catalysed by fructose-1,6-bisphosphatase I: CDG60_06635.
7. D-Fructose 6-phosphate + D-Glyceraldehyde 3-phosphate <=> D-Erythrose 4-phosphate + D-Xylulose 5-phosphate. Reaction R01067 (tkt), as in step 1 of module M00007.
8. D-Erythrose 4-phosphate + Glycerone phosphate <=> Sedoheptulose 1,7-bisphosphate. Sedoheptulose 1,7-bisphosphate <=> Glycerone phosphate + D-Erythrose 4-phosphate (R01829, EC 4.1.2.13). Catalysed by fructose-bisphosphate aldolase, class II: CDG60_07945.
9. From the product of step 7: D-Erythrose 4-phosphate + D-Fructose 6-phosphate <=> Sedoheptulose 7-phosphate + D-Glyceraldehyde 3-phosphate. Reaction R08575 (tal), as in step 2 of module M00007.
10. From the product of step 8: Sedoheptulose 1,7-bisphosphate <=> Sedoheptulose 7-phosphate. Reaction R01845. No gene is listed for this step.
11. Sedoheptulose 7-phosphate + D-Glyceraldehyde 3-phosphate <=> D-Ribose 5-phosphate + D-Xylulose 5-phosphate. Reaction R01641 (tkt), as in step 3 of module M00007.
12. D-Ribose 5-phosphate <=> D-Ribulose 5-phosphate. Reaction R01056 (rpiA), as in step 5 of module M00007.
13. From the product of step 11: D-Xylulose 5-phosphate <=> D-Ribulose 5-phosphate. Reaction R01529 (CDG60_04420), as in step 4 of module M00007.
14. D-Ribulose 5-phosphate <=> D-Ribulose 1,5-bisphosphate. Reaction R01523. No gene is listed for this step.

Reductive citrate cycle (Arnon-Buchanan cycle) (module M00173, partly present):
1. Acetyl-CoA <=> Pyruvate. Reaction R01196 or R10866. No gene is listed for this step.
2. Pyruvate <=> Phosphoenolpyruvate. ATP + Pyruvate + H2O <=> AMP + Phosphoenolpyruvate + Orthophosphate (R00199, EC 2.7.9.2). Catalysed by pyruvate, water dikinase: CDG60_07335.
3. Phosphoenolpyruvate <=> Oxaloacetate. Orthophosphate + Oxaloacetate <=> H2O + Phosphoenolpyruvate + CO2 (R00345, EC 4.1.1.31). Catalysed by phosphoenolpyruvate carboxylase: CDG60_17795.
4. Oxaloacetate <=> (S)-Malate. Reaction R00342 (CDG60_15480), as in step 8 of module M00982.
5. (S)-Malate <=> Fumarate. Reaction R01082 (CDG60_15570, fumC), as in step 7 of module M00982.
6. Fumarate <=> Succinate. Reaction R02164 (CDG60_05590, CDG60_05595, sdhC, sdhD), as in step 6 of module M00982.
7. Succinate <=> Succinyl-CoA. ATP + Succinate + CoA <=> ADP + Orthophosphate + Succinyl-CoA (R00405, EC 6.2.1.5). Catalysed by succinyl-CoA synthetase alpha subunit: CDG60_05620; succinyl-CoA synthetase beta subunit: CDG60_05615.
8. Succinyl-CoA <=> 2-Oxoglutarate. Reaction R01197. No gene is listed for this step.
9. 2-Oxoglutarate <=> Isocitrate. Isocitrate + NADP+ <=> 2-Oxoglutarate + CO2 + NADPH + H+ (R00267, EC 1.1.1.42). Catalysed by isocitrate dehydrogenase: CDG60_11780, CDG60_11810.
10. Isocitrate <=> cis-Aconitate. Isocitrate <=> cis-Aconitate + H2O (R01900, EC 4.2.1.3). Catalysed by aconitate hydratase 2 / 2-methylisocitrate dehydratase: CDG60_07570.
11. cis-Aconitate <=> Citrate. Citrate <=> cis-Aconitate + H2O (R01325, EC 4.2.1.3). Catalysed by aconitate hydratase 2 / 2-methylisocitrate dehydratase: CDG60_07570.
12. Citrate <=> (3S)-Citryl-CoA. Reaction R01322. No gene is listed for this step.
13. (3S)-Citryl-CoA <=> Oxaloacetate + Acetyl-CoA. Reaction R00354. No gene is listed for this step.

Pentose phosphate pathway (Pentose phosphate cycle) (module M00004, partly present):
1. beta-D-Glucose 6-phosphate <=> D-Glucono-1,5-lactone 6-phosphate. Reaction R02736 or R10907. No gene is listed for this step.
2. D-Glucono-1,5-lactone 6-phosphate <=> 6-Phospho-D-gluconate. Reaction R02035. No gene is listed for this step.
3. 6-Phospho-D-gluconate <=> D-Ribulose 5-phosphate. Reaction R01528 or R10221. No gene is listed for this step.
4. D-Ribulose 5-phosphate <=> D-Xylulose 5-phosphate. Reaction R01529 (CDG60_04420), as in step 4 of module M00007.
5. From the product of step 3: D-Ribulose 5-phosphate <=> D-Ribose 5-phosphate. Reaction R01056 (rpiA), as in step 5 of module M00007.
6. D-Ribose 5-phosphate + D-Xylulose 5-phosphate <=> Sedoheptulose 7-phosphate + D-Glyceraldehyde 3-phosphate. Reaction R01641 (tkt), as in step 3 of module M00007.
7. Sedoheptulose 7-phosphate + D-Glyceraldehyde 3-phosphate <=> D-Erythrose 4-phosphate + D-Fructose 6-phosphate. Reaction R08575 (tal), as in step 2 of module M00007.
8. D-Erythrose 4-phosphate + D-Xylulose 5-phosphate <=> D-Fructose 6-phosphate + D-Glyceraldehyde 3-phosphate. Reaction R01067 (tkt), as in step 1 of module M00007.
9. D-Fructose 6-phosphate <=> alpha-D-Glucose 6-phosphate. alpha-D-Glucose 6-phosphate <=> D-Fructose 6-phosphate (R13199, EC 5.3.1.9). Catalysed by glucose-6-phosphate isomerase: CDG60_01145.
10. alpha-D-Glucose 6-phosphate <=> beta-D-Glucose 6-phosphate (R02739, EC 5.3.1.9). Catalysed by glucose-6-phosphate isomerase: CDG60_01145.

Trans-cinnamate degradation, trans-cinnamate => acetyl-CoA (module M00545, partly present):
1. trans-Cinnamate <=> cis-3-(3-Carboxyethenyl)-3,5-cyclohexadiene-1,2-diol. trans-Cinnamate + Oxygen + NADH + H+ <=> cis-3-(3-Carboxyethenyl)-3,5-cyclohexadiene-1,2-diol + NAD+ (R06783, EC 1.14.12.19). Catalysed by 3-phenylpropionate/trans-cinnamate dioxygenase ferredoxin reductase component: CDG60_03015; 3-phenylpropionate/trans-cinnamate dioxygenase subunit alpha: CDG60_02990; 3-phenylpropionate/trans-cinnamate dioxygenase subunit beta: CDG60_02995; 3-phenylpropionate/trans-cinnamate dioxygenase ferredoxin component: CDG60_03000.
2. cis-3-(3-Carboxyethenyl)-3,5-cyclohexadiene-1,2-diol <=> trans-2,3-Dihydroxycinnamate. cis-3-(3-Carboxyethenyl)-3,5-cyclohexadiene-1,2-diol + NAD+ <=> trans-2,3-Dihydroxycinnamate + NADH + H+ (R06785, EC 1.3.1.87). Catalysed by 2,3-dihydroxy-2,3-dihydrophenylpropionate dehydrogenase: CDG60_03005.
3. From the substrate of step 1: trans-Cinnamate => trans-3-Hydroxycinnamate. Reaction R06781. No gene is listed for this step.
4. trans-3-Hydroxycinnamate <=> trans-2,3-Dihydroxycinnamate. trans-3-Hydroxycinnamate + Oxygen + NADH + H+ <=> trans-2,3-Dihydroxycinnamate + H2O + NAD+ (R06787, EC 1.14.13.127). Catalysed by 3-(3-hydroxy-phenyl)propionate hydroxylase: CDG60_13435.
5. trans-2,3-Dihydroxycinnamate <=> 2-Hydroxy-6-ketononatrienedioate. trans-2,3-Dihydroxycinnamate + Oxygen <=> 2-Hydroxy-6-ketononatrienedioate (R06788, EC 1.13.11.16). Catalysed by 2,3-dihydroxyphenylpropionate 1,2-dioxygenase: CDG60_03010.
6. 2-Hydroxy-6-ketononatrienedioate <=> 2-Hydroxy-2,4-pentadienoate. Reaction R06789. No gene is listed for this step.
7. 2-Hydroxy-2,4-pentadienoate <=> 4-Hydroxy-2-oxopentanoate. 2-Hydroxy-2,4-pentadienoate + H2O <=> 4-Hydroxy-2-oxopentanoate (R02601, EC 4.2.1.80). Catalysed by 2-keto-4-pentenoate hydratase: CDG60_02955.
8. 4-Hydroxy-2-oxopentanoate <=> Acetaldehyde. Acetaldehyde + Pyruvate <=> 4-Hydroxy-2-oxopentanoate (R00750, EC 4.1.3.39). Catalysed by 4-hydroxy-2-oxovalerate/4-hydroxy-2-oxohexanoate aldolase: dmpG (CDG60_02965).
9. Acetaldehyde <=> Acetyl-CoA. Acetaldehyde + CoA + NAD+ <=> Acetyl-CoA + NADH + H+ (R00228, EC 1.2.1.10). Catalysed by acetaldehyde/propanal dehydrogenase: CDG60_02960.

Formaldehyde assimilation, serine pathway (module M00346, partly present):
1. Glycine <=> L-Serine. 5,10-Methylenetetrahydrofolate + Glycine + H2O <=> Tetrahydrofolate + L-Serine (R00945, EC 2.1.2.1). Catalysed by glycine hydroxymethyltransferase: CDG60_12120.
2. L-Serine <=> Hydroxypyruvate. Reaction R00588. No gene is listed for this step.
3. Hydroxypyruvate <=> D-Glycerate. D-Glycerate + NAD+ <=> Hydroxypyruvate + NADH + H+ (R01388, EC 1.1.1.29, 1.1.1.81). Catalysed by glycerate dehydrogenase: CDG60_02850; glyoxylate/hydroxypyruvate/2-ketogluconate reductase: CDG60_07810.
4. D-Glycerate <=> 2-Phospho-D-glycerate. D-Glycerate + ATP <=> 2-Phospho-D-glycerate + ADP (R08572, EC 2.7.1.165). Catalysed by glycerate 2-kinase: CDG60_03280.
5. 2-Phospho-D-glycerate <=> Phosphoenolpyruvate. 2-Phospho-D-glycerate <=> Phosphoenolpyruvate + H2O (R00658, EC 4.2.1.11). Catalysed by enolase 1/2/3: CDG60_08130.
6. Phosphoenolpyruvate <=> Oxaloacetate. Reaction R00345 (CDG60_17795), as in step 3 of module M00173.
7. Oxaloacetate <=> (S)-Malate. Reaction R00342 (CDG60_15480), as in step 8 of module M00982.
8. (S)-Malate <=> L-Malyl-CoA. Reaction R01256. No gene is listed for this step.
9. L-Malyl-CoA <=> Glyoxylate. Reaction R00473. No gene is listed for this step.
10. Glyoxylate <=> Glycine. Reaction R00588. No gene is listed for this step.

Ectoine biosynthesis, aspartate => ectoine (module M00033, partly present):
1. L-Aspartate <=> 4-Phospho-L-aspartate. ATP + L-Aspartate <=> ADP + 4-Phospho-L-aspartate (R00480, EC 2.7.2.4). Catalysed by aspartate kinase: CDG60_11050.
2. 4-Phospho-L-aspartate <=> L-Aspartate 4-semialdehyde. L-Aspartate 4-semialdehyde + Orthophosphate + NADP+ <=> 4-Phospho-L-aspartate + NADPH + H+ (R02291, EC 1.2.1.11). Catalysed by aspartate-semialdehyde dehydrogenase: asd (CDG60_03200).
3. L-Aspartate 4-semialdehyde <=> L-2,4-Diaminobutanoate. L-Glutamate + L-Aspartate 4-semialdehyde <=> 2-Oxoglutarate + L-2,4-Diaminobutanoate (R06977, EC 2.6.1.76). Catalysed by diaminobutyrate-2-oxoglutarate transaminase: CDG60_07085.
4. L-2,4-Diaminobutanoate <=> N(gamma)-Acetyldiaminobutyrate. Reaction R06978. No gene is listed for this step.
5. N(gamma)-Acetyldiaminobutyrate <=> Ectoine. Reaction R06979. No gene is listed for this step.

Assimilatory sulfate reduction, sulfate => H2S (module M00176, partly present):
1. Sulfate <=> Adenylyl sulfate. ATP + Sulfate <=> Diphosphate + Adenylyl sulfate (R00529, EC 2.7.7.4). Catalysed by sulfate adenylyltransferase subunit 1: cysN (CDG60_13160); sulfate adenylyltransferase subunit 2: cysD (CDG60_13165).
2. Adenylyl sulfate <=> 3'-Phosphoadenylyl sulfate. Reaction R00509. No gene is listed for this step.
3. 3'-Phosphoadenylyl sulfate <=> Sulfite. Thioredoxin + 3'-Phosphoadenylyl sulfate <=> Thioredoxin disulfide + Sulfite + Adenosine 3',5'-bisphosphate (R02021, EC 1.8.4.8). Catalysed by phosphoadenosine phosphosulfate reductase: CDG60_13995.
4. Sulfite <=> Hydrogen sulfide. Hydrogen sulfide + 3 NADP+ + 3 H2O <=> Sulfite + 3 NADPH + 3 H+ (R00858, EC 1.8.1.2). Catalysed by sulfite reductase (NADPH) flavoprotein alpha-component: CDG60_11475, CDG60_13535; sulfite reductase (NADPH) hemoprotein beta-component: CDG60_04325.

Dimethylsulfoniopropionate (DMSP) degradation, demethylation pathway, DMSP => methanethiol (module M00990, partly present):
1. S,S-Dimethyl-beta-propiothetin <=> 3-(Methylthio)propanoate. Reaction R10333. No gene is listed for this step.
2. 3-(Methylthio)propanoate <=> 3-(Methylthio)propanoyl-CoA. ATP + 3-(Methylthio)propanoate + CoA <=> AMP + Diphosphate + 3-(Methylthio)propanoyl-CoA (R10820, EC 6.2.1.44). Catalysed by 3-(methylthio)propionyl---CoA ligase: CDG60_10685, CDG60_15075.
3. 3-(Methylthio)propanoyl-CoA <=> 3-(Methylthio)acryloyl-CoA. 3-(Methylthio)propanoyl-CoA + Acceptor <=> 3-(Methylthio)acryloyl-CoA + Reduced acceptor (R11130, EC 1.3.99.41). Catalysed by 3-(methylsulfanyl)propanoyl-CoA dehydrogenase: CDG60_03900, CDG60_03905, CDG60_11505, CDG60_16190.
4. 3-(Methylthio)acryloyl-CoA <=> Methanethiol + Acetaldehyde. Reaction R10936. No gene is listed for this step.

Further reactions:
* Acetyl-CoA <=> Malonyl-CoA. ATP + Acetyl-CoA + HCO3- <=> ADP + Orthophosphate + Malonyl-CoA (R00742, EC 6.4.1.2). Catalysed by acetyl-CoA carboxylase, biotin carboxylase subunit: accC (CDG60_08880); acetyl-CoA carboxylase carboxyl transferase subunit alpha: CDG60_14945; acetyl-CoA carboxylase carboxyl transferase subunit beta: CDG60_04030; acetyl-CoA carboxylase biotin carboxyl carrier protein: CDG60_08885.
* 3-Hydroxypropionyl-CoA <=> Propenoyl-CoA. 3-Hydroxypropionyl-CoA <=> Propenoyl-CoA + H2O (R03045, EC 4.2.1.17). Catalysed by 3-hydroxyacyl-CoA dehydrogenase / enoyl-CoA hydratase / 3-hydroxybutyryl-CoA epimerase: CDG60_04295; 3-hydroxyacyl-CoA dehydrogenase / enoyl-CoA hydratase / 3-hydroxybutyryl-CoA epimerase / enoyl-CoA isomerase: fadB (CDG60_02360).
* Crotonoyl-CoA <=> (S)-3-Hydroxybutanoyl-CoA. (S)-3-Hydroxybutanoyl-CoA <=> Crotonoyl-CoA + H2O (R03026, EC 4.2.1.17). Catalysed by 3-hydroxyacyl-CoA dehydrogenase / enoyl-CoA hydratase / 3-hydroxybutyryl-CoA epimerase: CDG60_04295; 3-hydroxyacyl-CoA dehydrogenase / enoyl-CoA hydratase / 3-hydroxybutyryl-CoA epimerase / enoyl-CoA isomerase: fadB.
* (S)-3-Hydroxybutanoyl-CoA <=> Acetoacetyl-CoA. (S)-3-Hydroxybutanoyl-CoA + NAD+ <=> Acetoacetyl-CoA + NADH + H+ (R01975, EC 1.1.1.35). Catalysed by 3-hydroxyacyl-CoA dehydrogenase / enoyl-CoA hydratase / 3-hydroxybutyryl-CoA epimerase: CDG60_04295; 3-hydroxyacyl-CoA dehydrogenase / enoyl-CoA hydratase / 3-hydroxybutyryl-CoA epimerase / enoyl-CoA isomerase: fadB.
* Acetoacetyl-CoA <=> Acetyl-CoA. 2 Acetyl-CoA <=> CoA + Acetoacetyl-CoA (R00238, EC 2.3.1.16, 2.3.1.9). Catalysed by acetyl-CoA C-acetyltransferase: CDG60_04300, CDG60_04355, CDG60_10855, CDG60_11500; acetyl-CoA acyltransferase: fadA (CDG60_02355), fadI (CDG60_11040).
* 2-Hydroxymuconate semialdehyde <=> 2-Hydroxy-2,4-pentadienoate. 2-Hydroxy-2,4-pentadienoate + Formate <=> 2-Hydroxymuconate semialdehyde + H2O (R02604, EC 3.7.1.9). Catalysed by 2-hydroxymuconate-semialdehyde hydrolase: CDG60_02975.
* 2-Hydroxy-5-methyl-cis,cis-muconic semialdehyde <=> 2-Hydroxy-cis-hex-2,4-dienoate. 2-Hydroxy-5-methyl-cis,cis-muconic semialdehyde + H2O <=> Formate + 2-Hydroxy-cis-hex-2,4-dienoate (R05865, EC 3.7.1.9). Catalysed by 2-hydroxymuconate-semialdehyde hydrolase: CDG60_02975.
* 4-Hydroxy-2-oxohexanoic acid <=> Pyruvate + Propanal. Propanal + Pyruvate <=> 4-Hydroxy-2-oxohexanoic acid (R05298, EC 4.1.3.43). Catalysed by 4-hydroxy-2-oxovalerate/4-hydroxy-2-oxohexanoate aldolase: dmpG.
* Propanal <=> Propanoyl-CoA. Propanal + NAD+ + CoA <=> Propanoyl-CoA + NADH + H+ (R09097, EC 1.2.1.87). Catalysed by acetaldehyde/propanal dehydrogenase: CDG60_02960.
* (R)-3-Hydroxybutanoyl-CoA <=> Crotonoyl-CoA. (R)-3-Hydroxybutanoyl-CoA <=> Crotonoyl-CoA + H2O (R03027, EC 4.2.1.55). Catalysed by 3-hydroxybutyryl-CoA dehydratase: CDG60_03820.
* Oxaloacetate + Acetyl-CoA <=> Citrate. Citrate + CoA <=> Acetyl-CoA + H2O + Oxaloacetate (R00351, EC 2.3.3.1, 2.3.3.5). Catalysed by citrate synthase: gltA (CDG60_05575); 2-methylcitrate synthase: CDG60_08490.
* Isocitrate <=> Oxalosuccinate. Isocitrate + NADP+ <=> Oxalosuccinate + NADPH + H+ (R01899, EC 1.1.1.42). Catalysed by isocitrate dehydrogenase: CDG60_11780, CDG60_11810.
* Oxalosuccinate <=> 2-Oxoglutarate. Oxalosuccinate <=> 2-Oxoglutarate + CO2 (R00268, EC 1.1.1.42). Catalysed by isocitrate dehydrogenase: CDG60_11780, CDG60_11810.
* 2-Oxoglutarate <=> L-Glutamate. L-Glutamate + NADP+ + H2O <=> 2-Oxoglutarate + Ammonia + NADPH + H+ (R00248, EC 1.4.1.13, 1.4.1.4). Catalysed by glutamate dehydrogenase (NADP+): CDG60_12705; glutamate synthase (NADPH) large chain: CDG60_16725; glutamate synthase (NADPH) small chain: CDG60_16720.
* 5-Oxopentanoate <=> Glutarate. 5-Oxopentanoate + NAD+ + H2O <=> Glutarate + NADH + H+ (R02401, EC 1.2.1.20). Catalysed by succinate-semialdehyde dehydrogenase / glutarate-semialdehyde dehydrogenase: CDG60_06730, CDG60_12930, CDG60_14235.
* Glutarate <=> Glutaryl-CoA. Glutarate + Succinyl-CoA <=> Glutaryl-CoA + Succinate (R13035, EC 2.8.3.-). Catalysed by glutaryl-CoA transferase: CDG60_08065.
* Glutaryl-CoA <=> Crotonoyl-CoA. Glutaryl-CoA + Electron-transferring flavoprotein <=> Crotonoyl-CoA + Reduced electron-transferring flavoprotein + CO2 (R02488, EC 1.3.8.6). Catalysed by glutaryl-CoA dehydrogenase: CDG60_08060.
* 5-Carboxy-2-pentenoyl-CoA <=> (3S)-3-Hydroxyadipyl-CoA. 5-Carboxy-2-pentenoyl-CoA + H2O <=> (3S)-3-Hydroxyadipyl-CoA (R06942, EC 4.2.1.17). Catalysed by 3-hydroxyacyl-CoA dehydrogenase / enoyl-CoA hydratase / 3-hydroxybutyryl-CoA epimerase: CDG60_04295; 3-hydroxyacyl-CoA dehydrogenase / enoyl-CoA hydratase / 3-hydroxybutyryl-CoA epimerase / enoyl-CoA isomerase: fadB.
* (3S)-3-Hydroxyadipyl-CoA <=> 3-Oxoadipyl-CoA. (3S)-3-Hydroxyadipyl-CoA + NAD+ <=> 3-Oxoadipyl-CoA + NADH + H+ (R06941, EC 1.1.1.35). Catalysed by 3-hydroxyacyl-CoA dehydrogenase / enoyl-CoA hydratase / 3-hydroxybutyryl-CoA epimerase: CDG60_04295; 3-hydroxyacyl-CoA dehydrogenase / enoyl-CoA hydratase / 3-hydroxybutyryl-CoA epimerase / enoyl-CoA isomerase: fadB.
* 3-Oxoadipyl-CoA <=> Succinyl-CoA. Succinyl-CoA + Acetyl-CoA <=> CoA + 3-Oxoadipyl-CoA (R00829, EC 2.3.1.16, 2.3.1.174). Catalysed by acetyl-CoA acyltransferase: fadA, fadI; 3-oxoadipyl-CoA thiolase: pcaF (CDG60_14370).
* Acetate <=> Acetyl-CoA. ATP + Acetate + CoA <=> AMP + Diphosphate + Acetyl-CoA (R00235, EC 6.2.1.1). Catalysed by acetyl-CoA synthetase: CDG60_07410, acs (CDG60_17245).
* 10-Formyltetrahydrofolate <=> 5,10-Methenyltetrahydrofolate. 5,10-Methenyltetrahydrofolate + H2O <=> 10-Formyltetrahydrofolate + H+ (R01655, EC 3.5.4.9). Catalysed by methylenetetrahydrofolate dehydrogenase (NADP+) / methenyltetrahydrofolate cyclohydrolase: folD (CDG60_05820).
* 5,10-Methenyltetrahydrofolate <=> 5,10-Methylenetetrahydrofolate. 5,10-Methylenetetrahydrofolate + NADP+ <=> 5,10-Methenyltetrahydrofolate + NADPH (R01220, EC 1.5.1.5). Catalysed by methylenetetrahydrofolate dehydrogenase (NADP+) / methenyltetrahydrofolate cyclohydrolase: folD.
* 5,10-Methylenetetrahydrofolate <=> 5-Methyltetrahydrofolate. 5-Methyltetrahydrofolate + NAD+ <=> 5,10-Methylenetetrahydrofolate + NADH + H+ (R07168, EC 1.5.1.54). Catalysed by methylenetetrahydrofolate reductase (NADH): metF (CDG60_06110), CDG60_09555.
* (2R)-3-Sulfolactate <=> 3-Sulfopyruvate. (2R)-3-Sulfolactate + NAD+ <=> 3-Sulfopyruvate + NADH + H+ (R07136, EC 1.1.1.37). Catalysed by malate dehydrogenase: CDG60_15480.
* 5-Carboxymethyl-2-hydroxymuconate <=> 5-Carboxy-2-oxohept-3-enedioate (R04379, EC 5.3.3.10). Catalysed by 5-carboxymethyl-2-hydroxymuconate isomerase: CDG60_04780.
* (S)-Malate <=> Pyruvate + CO2. (S)-Malate + NADP+ <=> Pyruvate + CO2 + NADPH + H+ (R00216, EC 1.1.1.40). Catalysed by malate dehydrogenase (oxaloacetate-decarboxylating)(NADP+): CDG60_06095.
* Acetaldehyde <=> Acetate. Acetaldehyde + NAD+ + H2O <=> Acetate + NADH + H+ (R00710, EC 1.2.1.3). Catalysed by aldehyde dehydrogenase (NAD+): CDG60_14160.
* Acetaldehyde <=> Acetate. Acetaldehyde + NADP+ + H2O <=> Acetate + NADPH + H+ (R00711, EC 1.2.1.-). Catalysed by aldehyde dehydrogenase: CDG60_10545.
* Glycolate <=> Glyoxylate. Glycolate + NADP+ <=> Glyoxylate + NADPH + H+ (R00465, EC 1.1.1.79). Catalysed by glyoxylate/hydroxypyruvate/2-ketogluconate reductase: CDG60_07810.
* Glycolate <=> Glyoxylate. Glycolate + NAD+ <=> Glyoxylate + NADH + H+ (R00717, EC 1.1.1.29). Catalysed by glycerate dehydrogenase: CDG60_02850.
* Succinate <=> Succinyl-CoA. Succinyl-CoA + Acetate <=> Acetyl-CoA + Succinate (R10343, EC 2.8.3.18). Catalysed by succinyl-CoA:acetate CoA-transferase: CDG60_11495, CDG60_16920.
* (S)-Malate <=> Glyoxylate. (S)-Malate + CoA <=> Acetyl-CoA + H2O + Glyoxylate (R00472, EC 2.3.3.9). Catalysed by malate synthase: CDG60_08305.
* Phosphonoacetaldehyde <=> Acetaldehyde. Phosphonoacetaldehyde + H2O <=> Acetaldehyde + Orthophosphate (R00747, EC 3.11.1.1). Catalysed by phosphonoacetaldehyde hydrolase: CDG60_08975.
* Pyruvate <=> Acetyl-CoA. Pyruvate + CoA + NAD+ <=> Acetyl-CoA + CO2 + NADH + H+ (R00209, EC 1.2.1.104). Catalysed by pyruvate dehydrogenase E1 component: aceE (CDG60_17350); dihydrolipoyl dehydrogenase: lpdA (CDG60_05610), CDG60_15405; pyruvate dehydrogenase E2 component (dihydrolipoyllysine-residue acetyltransferase): CDG60_17345.
